KBase model GCF_000143845.1: Reactions with no subsystem (part 1 of 2)
Organism: Olsenella uli DSM 7084
181 reactions and 144 genes.

1. FACOAL160(ISO) (rxn05250_c0), EC 6.2.1.3
   ATP + CoA + fa6 => PPi + AMP + fa6coa  (cytosol)
   Genes: OLSU_RS02515

2. isohexadecanoyl-glycerol-3-phosphate O-acyltransferase (rxn10210_c0), EC 2.3.1.15
   Glycerol-3-phosphate + fa6coa => CoA + 1-isohexadecanoyl-sn-glycerol 3-phosphate  (cytosol)
   Genes: plsX and OLSU_RS04600 and OLSU_RS02125

3. anteisoheptadecanoyl-lipoteichoic acid synthesis (n=24), linked, N-acetylglucosamine substituted (rxn10311_c0), EC 2.7.8.-
   24 UDP-N-acetylglucosamine + Anteisoheptadecanoyllipoteichoic acid (n=24), linked, unsubstituted <=> 24 UDP + Anteisoheptadecanoyllipoteichoic acid (n=24), linked, N-acetyl-D-glucosamine  (cytosol)
   Genes: OLSU_RS03685

4. citrate hydroxymutase (rxn00973_c0), EC 4.2.1.3
   Citrate <=> Isocitrate  (cytosol)
   Genes: acnA
   KEGG R01324

5. DNA replication (rxn13783_c0)
   => DNA replication  (cytosol)
   Genes: dnaG and smc and dnaN and OLSU_RS00145 and dnaE and OLSU_RS08940 and priA and gyrB and OLSU_RS04565 and scpB and holA and OLSU_RS07235 and ligA and OLSU_RS07225 and gyrA and OLSU_RS07350

6. GramNegativeBiomass auto biomass (bio1_biomass)
   35.5403 H2O + 40.1102 ATP + 0.00309647 NAD + 0.00309647 NADP + 0.00309647 CoA + 0.00309647 FAD + 0.00309647 Pyridoxal phosphate + 0.00309647 S-Adenosyl-L-methionine + 0.219088 L-Glutamate + 0.00309647 Heme + 0.00309647 Mn2+ + 0.50987 Glycine + 0.00309647 Zn2+ + 0.427934 L-Alanine + 0.135407 GTP + 0.285438 L-Lysine + 0.200831 L-Aspartate + 0.00309647 GSH + 0.00309647 Sulfate + 0.246697 L-Arginine + 0.0841036 CTP + 0.219088 L-Glutamine + 0.179456 L-Serine + 0.00309647 TPP + 0.00309647 Cu2+ + 0.127801 L-Methionine + 0.0908319 UTP + 0.00309647 Ca2+ + 0.0472019 L-Tryptophan + 0.154519 L-Phenylalanine + 0.120677 L-Tyrosine + 0.0761465 L-Cysteine + 0.00309647 Tetrahydrofolate + 0.00309647 Cl- + 0.375389 L-Leucine + 0.0113089 dATP + 0.00309647 Putrescine + 0.0792636 L-Histidine + 0.184355 L-Proline + 0.200831 L-Asparagine + 0.00309647 Co2+ + 0.352233 L-Valine + 0.211073 L-Threonine + 0.00309647 Calomide + 0.00309647 10-Formyltetrahydrofolate + 0.00309647 K+ + 0.00309647 Riboflavin + 0.0207276 dGTP + 0.00309647 Mg + 0.00309647 Spermidine + 0.241799 L-Isoleucine + 0.00309647 5-Methyltetrahydrofolate + 0.0207276 dCTP + 0.0113089 TTP + 0.00309647 Siroheme + 0.0250106 Bactoprenyl diphosphate + 0.00309647 Fe2+ + 0.00309647 fe3 + 0.00309647 ACP + 0.00309647 2-Demethylmenaquinone 8 + 0.0250106 core oligosaccharide lipid A + 0.00309647 Menaquinone 8 + 0.010648 phosphatidylethanolamine dioctadecanoyl + 0.010648 Phosphatidylglycerol dioctadecanoyl + 0.00309647 Ubiquinone-8 + 0.0250106 Peptidoglycan polymer (n subunits) + 0.010648 Diisoheptadecanoylphosphatidylethanolamine + 0.010648 Dianteisoheptadecanoylphosphatidylethanolamine + 0.010648 Diisoheptadecanoylphosphatidylglycerol + 0.010648 Dianteisoheptadecanoylphosphatidylglycerol + 0.010648 Stearoylcardiolipin (B. subtilis) + 0.010648 Isoheptadecanoylcardiolipin (B. subtilis) + 0.010648 Anteisoheptadecanoylcardiolipin (B. subtilis) + Protein biosynthesis + DNA replication + RNA transcription => 40 ADP + 39.9969 Phosphate + 0.484591 PPi + 40 H+ + 0.00309647 Dimethylbenzimidazole + 0.00309647 Cobinamide + Biomass + 0.00309647 apo-ACP + 0.0250106 Peptidoglycan polymer (n-1 subunits)  (cytosol)

7. Teichoic acid (glucose substituted) export (rxn10195_c0), EC 3.6.3.40
   Prenol-45n teichoic acid-glucose substituted + Peptidoglycan polymer (n-1 subunits) <=> H+ + Undecaprenylphosphate + glycerol teichoic acid (n=45), linked, glucose substituted  (cytosol)
   Genes: OLSU_RS04985

8. Teichoic acid (unsubstituted) export (rxn10194_c0), EC 3.6.3.40
   Prenol-45n teichoic acid + Peptidoglycan polymer (n-1 subunits) <=> H+ + Undecaprenylphosphate + glycerol teichoic acid (n=45), linked, unsubstituted  (cytosol)
   Genes: OLSU_RS04985

9. Teichoic acid (D-alanine substituted) export (rxn10196_c0), EC 3.6.3.40
   Prenol-45n teichoic acid-alanine substituted + Peptidoglycan polymer (n-1 subunits) <=> H+ + Undecaprenylphosphate + glycerol teichoic acid (n=45), linked, D-ala substituted  (cytosol)
   Genes: OLSU_RS04985

10. Peptidoglycan subunit synthesis (rxn10199_c0)
   Undecaprenyl-diphospho-N-acetylmuramoyl--N-acetylglucosamine-L-ala-D-glu-meso-2-6-diaminopimeloyl-D-ala-D-ala + Peptidoglycan polymer (n-1 subunits) <=> Bactoprenyl diphosphate + Peptidoglycan polymer (n subunits)  (cytosol)
   Genes: OLSU_RS02875

11. aminopeptidase (rxn12637_c0), EC 3.4.13.18
   H2O + gly-asp-L <=> Glycine + L-Aspartate  (cytosol)
   Genes: (map and map) or (OLSU_RS05630 and OLSU_RS08400)

12. Gly-Phe aminopeptidase (rxn12846_c0), EC 3.4.11.2
   H2O + Gly-Phe <=> Glycine + L-Phenylalanine  (cytosol)
   Genes: (map and map) or (OLSU_RS05630 and OLSU_RS08400)

13. aminopeptidase (rxn12641_c0), EC 3.4.13.18
   H2O + L-alanylglycine <=> Glycine + L-Alanine  (cytosol)
   Genes: (map and map) or (OLSU_RS05630 and OLSU_RS08400)

14. Gly-Try aminopeptidase (rxn12847_c0), EC 3.4.11.2
   H2O + Gly-Tyr <=> Glycine + L-Tyrosine  (cytosol)
   Genes: (map and map) or (OLSU_RS05630 and OLSU_RS08400)

15. aminopeptidase (rxn12646_c0), EC 3.4.13.18
   H2O + Gly-Gln <=> Glycine + L-Glutamine  (cytosol)
   Genes: (map and map) or (OLSU_RS05630 and OLSU_RS08400)

16. Gly-Cys aminopeptidase (rxn12844_c0), EC 3.4.11.2
   H2O + Gly-Cys <=> Glycine + L-Cysteine  (cytosol)
   Genes: (map and map) or (OLSU_RS05630 and OLSU_RS08400)

17. methionyl aminopeptidase (rxn12634_c0)
   H2O + gly-glu-L <=> L-Glutamate + Glycine  (cytosol)
   Genes: (map and map) or (OLSU_RS05630 and OLSU_RS08400)

18. 10-Formyltetrahydrofolate:L-glutamate ligase (ADP-forming) (rxn01210_c0), EC 6.3.2.12, 6.3.2.17
   ATP + L-Glutamate + 10-Formyltetrahydrofolate => ADP + Phosphate + H+ + 10-Formyl-THF-L-glutamate  (cytosol)
   Genes: OLSU_RS03965
   KEGG R01654

19. methionyl aminopeptidase (rxn12640_c0)
   H2O + ala-L-glu-L <=> L-Glutamate + L-Alanine  (cytosol)
   Genes: (map and map) or (OLSU_RS05630 and OLSU_RS08400)

20. 4-Hydroxy-L-glutamate:2-oxoglutarate aminotransferase (rxn02339_c0), EC 2.6.1.23
   2-Oxoglutarate + 4-Hydroxy-L-glutamate <=> L-Glutamate + 4-Hydroxy-2-oxoglutarate  (cytosol)
   Genes: OLSU_RS00500 and OLSU_RS04185 and OLSU_RS05990
   KEGG R03266

21. methionyl aminopeptidase (rxn12644_c0)
   H2O + ala-L-Thr-L <=> L-Alanine + L-Threonine  (cytosol)
   Genes: (map and map) or (OLSU_RS05630 and OLSU_RS08400)

22. aminopeptidase (rxn12639_c0), EC 3.4.13.18
   H2O + Ala-Gln <=> L-Alanine + L-Glutamine  (cytosol)
   Genes: (map and map) or (OLSU_RS05630 and OLSU_RS08400)

23. aminopeptidase (rxn12633_c0), EC 3.4.13.18
   H2O + ala-L-asp-L <=> L-Alanine + L-Aspartate  (cytosol)
   Genes: (map and map) or (OLSU_RS05630 and OLSU_RS08400)

24. aminopeptidase (rxn12642_c0), EC 3.4.13.18
   H2O + Ala-His <=> L-Alanine + L-Histidine  (cytosol)
   Genes: (map and map) or (OLSU_RS05630 and OLSU_RS08400)

25. methionyl aminopeptidase (rxn12636_c0)
   H2O + H+ + met-L-ala-L <=> L-Alanine + L-Methionine  (cytosol)
   Genes: (map and map) or (OLSU_RS05630 and OLSU_RS08400)

26. aminopeptidase (rxn12635_c0), EC 3.4.13.18
   H2O + Gly-Met <=> Glycine + L-Methionine  (cytosol)
   Genes: (map and map) or (OLSU_RS05630 and OLSU_RS08400)

27. Gly-Leu aminopeptidase (rxn12845_c0), EC 3.4.11.2
   H2O + Gly-Leu <=> Glycine + L-Leucine  (cytosol)
   Genes: (map and map) or (OLSU_RS05630 and OLSU_RS08400)

28. methionyl aminopeptidase (rxn12645_c0)
   H2O + gly-asn-L <=> Glycine + L-Asparagine  (cytosol)
   Genes: (map and map) or (OLSU_RS05630 and OLSU_RS08400)

29. para-aminobenzoate synthetase component II (rxn11258_c0)
   L-Glutamine + Chorismate => Pyruvate + L-Glutamate + H+ + ABEE  (cytosol)

30. pyruvate ferredoxin oxidoreductase (rxn05938_c0), EC 1.2.7.1
   CO2 + Acetyl-CoA + H+ + Reducedferredoxin <=> CoA + Pyruvate + Oxidizedferredoxin  (cytosol)
   Genes: nifJ

31. myristoyl-lipoteichoic acid synthesis (n=24), unlinked, D-alanine substituted (rxn10317_c0)
   24 ATP + 24 D-Alanine + Myristoyllipoteichoic acid (n=24), linked, unsubstituted => 24 PPi + 24 AMP + 50 H+ + Myristoyllipoteichoic acid (n=24), linked, D-alanine substituted  (cytosol)
   Genes: dltD

32. anteisoheptadecanoyl-Diacylglycerol kinase (rxn10254_c0), EC 2.7.1.107
   ATP + 1,2-Dianteisoheptadecanoyl-sn-glycerol <=> ADP + 1,2-dianteisoheptadecanoyl-sn-glycerol 3-phosphate  (cytosol)
   Genes: OLSU_RS04865

33. anteisoheptadecanoyl-phosphatidate cytidylyltransferase (rxn10221_c0), EC 2.7.7.41
   CTP + 1,2-dianteisoheptadecanoyl-sn-glycerol 3-phosphate <=> PPi + H+ + CDP-1,2-dianteisoheptadecanoylglycerol  (cytosol)
   Genes: OLSU_RS04490

34. anteisoheptadecanoyl-CDPdiacylglycerol:sn-glycerol-3-phosphate 3-phosphatidyltransferase (rxn10260_c0), EC 2.7.8.5
   Glycerol-3-phosphate + CDP-1,2-dianteisoheptadecanoylglycerol <=> CMP + Dianteisoheptadecanoylphosphatidylglycerophosphate  (cytosol)
   Genes: pgsA and OLSU_RS04685

35. anteisoheptadecanoyl-Phosphatidylglycerophosphate phosphohydrolase (rxn10266_c0), EC 3.1.3.27
   H2O + Dianteisoheptadecanoylphosphatidylglycerophosphate => Phosphate + H+ + Dianteisoheptadecanoylphosphatidylglycerol  (cytosol)

36. anteisoheptadecanoyl-cardiolipin synthase (rxn10338_c0)
   2 Dianteisoheptadecanoylphosphatidylglycerol => Glycerol + Anteisoheptadecanoylcardiolipin (B. subtilis)  (cytosol)

37. anteisoheptadecanoyl-CDPdiacylglycerol-serine O-phosphatidyltransferase (rxn10227_c0), EC 2.7.8.8
   L-Serine + CDP-1,2-dianteisoheptadecanoylglycerol => CMP + 2 H+ + Dianteisoheptadecanoylphosphatidylserine  (cytosol)

38. anteisoheptadecanoyl-phosphatidylserine decarboxylase (rxn10233_c0), EC 4.1.1.65
   2 H+ + Dianteisoheptadecanoylphosphatidylserine => CO2 + Dianteisoheptadecanoylphosphatidylethanolamine  (cytosol)

39. 8-methyl-3-oxo-nonanoyl-ACP:NADP+ oxidoreductase (rxn05418_c0), EC 1.1.1.0
   NADPH + H+ + 8-methyl-3-oxo-nonanoyl-ACP <=> NADP + 8-methyl-3-hydroxy-nonanoyl-ACP  (cytosol)
   Genes: OLSU_RS05115 and OLSU_RS07075 and OLSU_RS00910

40. NAD kinase (dTTP) (rxn10060_c0), EC 2.7.1.23
   NAD + TTP <=> NADP + H+ + dTDP  (cytosol)
   Genes: OLSU_RS05575

41. palmitoyl-lipoteichoic acid synthesis (n=24), linked, N-acetylglucosamine substituted (rxn10307_c0), EC 2.7.8.-
   24 UDP-N-acetylglucosamine + Palmitoyllipoteichoic acid (n=24), linked, unsubstituted <=> 24 UDP + Palmitoyllipoteichoic acid (n=24), linked, N-acetyl-D-glucosamine  (cytosol)
   Genes: OLSU_RS03685

42. methionyl aminopeptidase (rxn12638_c0)
   H2O + gly-pro-L => Glycine + L-Proline  (cytosol)
   Genes: (map and map) or (OLSU_RS05630 and OLSU_RS08400)

43. FACOAL150(anteiso) (rxn05248_c0), EC 6.2.1.3
   ATP + CoA + fa4 => PPi + AMP + fa4coa  (cytosol)
   Genes: OLSU_RS02515

44. anteisopentadecanoyl-glycerol-3-phosphate O-acyltransferase (rxn10209_c0), EC 2.3.1.15
   Glycerol-3-phosphate + fa4coa => CoA + 1-anteisopentadecanoyl-sn-glycerol 3-phosphate  (cytosol)
   Genes: plsX and OLSU_RS04600 and OLSU_RS02125

45. 3-Hydroxyoctodecanoyl-ACP:NADP+ oxidoreductase (rxn05461_c0), EC 1.1.1.0
   NADPH + H+ + 3-Oxooctodecanoyl-ACP <=> NADP + 3-Hydroxyoctodecanoyl-ACP  (cytosol)
   Genes: OLSU_RS05115 and OLSU_RS07075 and OLSU_RS00910

46. isopentadecanoyl-Diacylglycerol kinase (rxn10256_c0), EC 2.7.1.107
   ATP + 1,2-Diisopentadecanoyl-sn-glycerol <=> ADP + 1,2-diisopentadecanoyl-sn-glycerol 3-phosphate  (cytosol)
   Genes: OLSU_RS04865

47. isopentadecanoyl-phosphatidate cytidylyltransferase (rxn10223_c0), EC 2.7.7.41
   CTP + 1,2-diisopentadecanoyl-sn-glycerol 3-phosphate <=> PPi + H+ + CDP-1,2-diisopentadecanoylglycerol  (cytosol)
   Genes: OLSU_RS04490

48. isopentadecanoyl-CDPdiacylglycerol:sn-glycerol-3-phosphate 3-phosphatidyltransferase (rxn10262_c0), EC 2.7.8.5
   Glycerol-3-phosphate + CDP-1,2-diisopentadecanoylglycerol <=> CMP + Diisopentadecanoylphosphatidylglycerophosphate  (cytosol)
   Genes: pgsA and OLSU_RS04685

49. anteisopentadecanoyl-lipoteichoic acid synthesis (n=24), linked, N-acetylglucosamine substituted (rxn10314_c0), EC 2.7.8.-
   24 UDP-N-acetylglucosamine + Anteisopentadecanoyllipoteichoic acid (n=24), linked, unsubstituted <=> 24 UDP + Anteisopentadecanoyllipoteichoic acid (n=24), linked, N-acetyl-D-glucosamine  (cytosol)
   Genes: OLSU_RS03685

50. NCAIR synthetase and NCAIR mutase (rxn05229_c0)
   ATP + H2CO3 + AIR => ADP + Phosphate + H+ + 5'-Phosphoribosyl-4-carboxy-5-aminoimidazole  (cytosol)
   Genes: purE

51. isopentadecanoyl-lipoteichoic acid synthesis (n=24), unlinked, D-alanine substituted (rxn10322_c0)
   24 ATP + 24 D-Alanine + Isopentadecanoyllipoteichoic acid (n=24), linked, unsubstituted => 24 PPi + 24 AMP + 48 H+ + Isopentadecanoyllipoteichoic acid (n=24), linked, D-alanine substituted  (cytosol)
   Genes: dltD

52. 4-methyl-3-oxo-pentanoyl-ACP:NADP+ oxidoreductase (rxn05410_c0), EC 1.1.1.0
   NADPH + H+ + 4-methyl-3-oxo-pentanoyl-ACP <=> NADP + 4-methyl-3-hydroxy-pentanoyl-ACP  (cytosol)
   Genes: OLSU_RS05115 and OLSU_RS07075 and OLSU_RS00910

53. 10-methyl-3-oxo-undecanoyl-ACP:NADP+ oxidoreductase (rxn05422_c0), EC 1.1.1.0
   NADPH + H+ + 10-methyl-3-oxo-undecanoyl-ACP <=> NADP + 10-methyl-3-hydroxy-undecanoyl-ACP  (cytosol)
   Genes: OLSU_RS05115 and OLSU_RS07075 and OLSU_RS00910

54. guanylate kinase (GMP:dATP) (rxn09562_c0)
   H+ + dATP + GMP <=> GDP + dADP  (cytosol)
   Genes: gmk

55. RNA transcription (rxn13784_c0)
   => RNA transcription  (cytosol)
   Genes: rpoB and trmD and OLSU_RS07900 and OLSU_RS05440 and OLSU_RS08085 and nusA and rnc and rpoD and rnpA

56. isotetradecanoyl-lipoteichoic acid synthesis (n=24), unlinked, D-alanine substituted (rxn10321_c0)
   24 ATP + 24 D-Alanine + Isotetradecanoyllipoteichoic acid (n=24), linked, unsubstituted => 24 PPi + 24 AMP + 48 H+ + Isotetradecanoyllipoteichoic acid (n=24), linked, D-alanine substituted  (cytosol)
   Genes: dltD

57. aminopeptidase (rxn12643_c0), EC 3.4.13.18
   H2O + Ala-Leu => L-Alanine + L-Leucine  (cytosol)
   Genes: (map and map) or (OLSU_RS05630 and OLSU_RS08400)

58. FACOAL170(anteiso) (rxn05251_c0), EC 6.2.1.3
   ATP + CoA + fa12 => PPi + AMP + fa12coa  (cytosol)
   Genes: OLSU_RS02515

59. anteisoheptadecanoyl-glycerol-3-phosphate O-acyltransferase (rxn10206_c0), EC 2.3.1.15
   Glycerol-3-phosphate + fa12coa => CoA + 1-anteisoheptadecanoyl-sn-glycerol 3-phosphate  (cytosol)
   Genes: plsX and OLSU_RS04600 and OLSU_RS02125

60. anteisoheptadecanoyl-1-acylglycerol-3-phosphate O-acyltransferase (rxn10215_c0), EC 2.3.1.51
   fa12coa + 1-anteisoheptadecanoyl-sn-glycerol 3-phosphate => CoA + H+ + 1,2-dianteisoheptadecanoyl-sn-glycerol 3-phosphate  (cytosol)

61. Protein biosynthesis (rxn13782_c0)
   => Protein biosynthesis  (cytosol)
   Genes: hisS and rplS and rpsI and rplX and fmt and rpsJ and rpsT and rpsL and rpsP and rpmG and alaS and rpsQ and rpmE and rpmI and rpsM and serS and rplP and ileS and rpmF and rplE and gltX and pheT and rpmC and rplN and rplA and rplL and asnS and rplJ and rplW and metG and gatB and rpsF and OLSU_RS03415 and aspS and rpsH and trpS and leuS and rpsK and OLSU_RS07975 and rplT and glyS and rplU and rplQ and rpsS and rpmB and rplO and thrS and rpsO and rplD and rplB and rplF and rpsD and argS and rpsE and cysS and gatA and OLSU_RS03935 and rpsG and rplV and OLSU_RS04390 and rplC and rpmJ and tyrS and rplI and rpsB and pheS and rpsC and rpmA and rplM and rplR and tilS and rpsR and rpmD

62. 14-methyl-3-oxo-pentadecanoyl-ACP:NADP+ oxidoreductase (rxn05430_c0), EC 1.1.1.0
   NADPH + H+ + 14-methyl-3-oxo-pentadecanoyl-ACP <=> NADP + 14-methyl-3-hydroxy-pentadecanoyl-ACP  (cytosol)
   Genes: OLSU_RS05115 and OLSU_RS07075 and OLSU_RS00910

63. isohexadecanoyl-Diacylglycerol kinase (rxn10258_c0), EC 2.7.1.107
   ATP + 1,2-Diisohexadecanoyl-sn-glycerol <=> ADP + 1,2-diisohexadecanoyl-sn-glycerol 3-phosphate  (cytosol)
   Genes: OLSU_RS04865

64. isohexadecanoyl-phosphatidate cytidylyltransferase (rxn10225_c0), EC 2.7.7.41
   CTP + 1,2-diisohexadecanoyl-sn-glycerol 3-phosphate <=> PPi + H+ + CDP-1,2-diisohexadecanoylglycerol  (cytosol)
   Genes: OLSU_RS04490

65. isohexadecanoyl-CDPdiacylglycerol:sn-glycerol-3-phosphate 3-phosphatidyltransferase (rxn10264_c0), EC 2.7.8.5
   Glycerol-3-phosphate + CDP-1,2-diisohexadecanoylglycerol <=> CMP + Diisohexadecanoylphosphatidylglycerophosphate  (cytosol)
   Genes: pgsA and OLSU_RS04685

66. palmitoyl-lipoteichoic acid synthesis (n=24), unlinked, D-alanine substituted (rxn10316_c0)
   24 ATP + 24 D-Alanine + Palmitoyllipoteichoic acid (n=24), linked, unsubstituted => 24 PPi + 24 AMP + 48 H+ + Palmitoyllipoteichoic acid (n=24), linked, D-alanine substituted  (cytosol)
   Genes: dltD

67. isohexadecanoyl-lipoteichoic acid synthesis (n=24), unlinked, D-alanine substituted (rxn10324_c0)
   24 ATP + 24 D-Alanine + Isohexadecanoyllipoteichoic acid (n=24), linked, unsubstituted => 24 PPi + 24 AMP + 48 H+ + Isohexadecanoyllipoteichoic acid (n=24), linked, D-alanine substituted  (cytosol)
   Genes: dltD

68. ATP:D-fructose 6-phosphotransferase (rxn00547_c0), EC 2.7.1.1, 2.7.1.4
   ATP + D-Fructose <=> ADP + H+ + D-fructose-6-phosphate  (cytosol)
   Genes: OLSU_RS02145
   KEGG R00760

69. D-mannose-6-phosphate aldose-ketose-isomerase (rxn00559_c0), EC 5.3.1.8
   D-mannose-6-phosphate <=> D-fructose-6-phosphate  (cytosol)
   Genes: (OLSU_RS09025 and OLSU_RS09090) or OLSU_RS07080
   KEGG R00772

70. D-glucose-6-phosphate aldose-ketose-isomerase (rxn00558_c0), EC 5.3.1.9
   D-glucose-6-phosphate <=> D-fructose-6-phosphate  (cytosol)
   Genes: pgi and OLSU_RS07085
   KEGG R00771

71. isoheptadecanoyl-Diacylglycerol kinase (rxn10253_c0), EC 2.7.1.107
   ATP + 1,2-Diisoheptadecanoyl-sn-glycerol <=> ADP + 1,2-diisoheptadecanoyl-sn-glycerol 3-phosphate  (cytosol)
   Genes: OLSU_RS04865

72. isoheptadecanoyl-phosphatidate cytidylyltransferase (rxn10220_c0), EC 2.7.7.41
   CTP + 1,2-diisoheptadecanoyl-sn-glycerol 3-phosphate <=> PPi + H+ + CDP-1,2-diisoheptadecanoylglycerol  (cytosol)
   Genes: OLSU_RS04490

73. isoheptadecanoyl-CDPdiacylglycerol:sn-glycerol-3-phosphate 3-phosphatidyltransferase (rxn10259_c0), EC 2.7.8.5
   Glycerol-3-phosphate + CDP-1,2-diisoheptadecanoylglycerol <=> CMP + Diisoheptadecanoylphosphatidylglycerophosphate  (cytosol)
   Genes: pgsA and OLSU_RS04685

74. isoheptadecanoyl-Phosphatidylglycerophosphate phosphohydrolase (rxn10265_c0), EC 3.1.3.27
   H2O + Diisoheptadecanoylphosphatidylglycerophosphate => Phosphate + H+ + Diisoheptadecanoylphosphatidylglycerol  (cytosol)

75. isoheptadecanoyl-cardiolipin synthase (rxn10337_c0)
   2 Diisoheptadecanoylphosphatidylglycerol => Glycerol + Isoheptadecanoylcardiolipin (B. subtilis)  (cytosol)

76. isoheptadecanoyl-CDPdiacylglycerol-serine O-phosphatidyltransferase (rxn10226_c0), EC 2.7.8.8
   L-Serine + CDP-1,2-diisoheptadecanoylglycerol => CMP + 2 H+ + Diisoheptadecanoylphosphatidylserine  (cytosol)

77. isoheptadecanoyl-phosphatidylserine decarboxylase (rxn10232_c0), EC 4.1.1.65
   2 H+ + Diisoheptadecanoylphosphatidylserine => CO2 + Diisoheptadecanoylphosphatidylethanolamine  (cytosol)

78. myristoyl-glycerol-3-phosphate O-acyltransferase (rxn10203_c0), EC 2.3.1.15
   Glycerol-3-phosphate + Myristoyl-CoA => CoA + 1-tetradecanoyl-sn-glycerol 3-phosphate  (cytosol)
   Genes: plsX and OLSU_RS04600 and OLSU_RS02125

79. isopentadecanoyl-lipoteichoic acid synthesis (n=24), linked, N-acetylglucosamine substituted (rxn10313_c0), EC 2.7.8.-
   24 UDP-N-acetylglucosamine + Isopentadecanoyllipoteichoic acid (n=24), linked, unsubstituted <=> 24 UDP + Isopentadecanoyllipoteichoic acid (n=24), linked, N-acetyl-D-glucosamine  (cytosol)
   Genes: OLSU_RS03685

80. rxn04132 (rxn04132_c0)
   H2O + 5-Hydroxyisourate => CO2 + H+ + (R)-Allantoin  (cytosol)
   KEGG R06063

81. anteisopentadecanoyl-Diacylglycerol kinase (rxn10257_c0), EC 2.7.1.107
   ATP + 1,2-Dianteisopentadecanoyl-sn-glycerol <=> ADP + 1,2-dianteisopentadecanoyl-sn-glycerol 3-phosphate  (cytosol)
   Genes: OLSU_RS04865

82. anteisopentadecanoyl-phosphatidate cytidylyltransferase (rxn10224_c0), EC 2.7.7.41
   CTP + 1,2-dianteisopentadecanoyl-sn-glycerol 3-phosphate <=> PPi + H+ + CDP-1,2-dianteisopentadecanoylglycerol  (cytosol)
   Genes: OLSU_RS04490

83. anteisopentadecanoyl-CDPdiacylglycerol:sn-glycerol-3-phosphate 3-phosphatidyltransferase (rxn10263_c0), EC 2.7.8.5
   Glycerol-3-phosphate + CDP-1,2-dianteisopentadecanoylglycerol <=> CMP + Dianteisopentadecanoylphosphatidylglycerophosphate  (cytosol)
   Genes: pgsA and OLSU_RS04685